Methane metabolism in Escherichia coli FRIK2001
Subsystem of AGORA2 Escherichia coli FRIK2001, a genome-scale metabolic model of Escherichia coli FRIK2001, version 2.01. It holds 5 reactions and 6 genes.

reaction | equation | compartment | EC | gene rule | PMID
6P3HXI: 6-phospho-3-hexuloisomerase | D-arabino-6-Phospho-hex-3-ulose <-> D-Fructose 6-phosphate | cytosol | 5.3.1.27 | WP_001149589.1 or BD69_RS25705 | -
FALDGAT: alpha,beta-Dihydroxyethyl-TPP:formaldehyde glycolaldehydetransferase | alpha,beta-Dihydroxyethyl-ThDP + formaldehyde <-> glycerone + H+ + Thiamine diphosphate | cytosol | - | WP_000006821.1 | -
X5PGAT: D-Xylulose-5-phosphate:formaldehyde glycolaldehydetransferase | formaldehyde + D-xylulose 5-phosphate(2-) <-> glycerone + Glyceraldehyde 3-phosphate | cytosol | - | WP_000006821.1 | -
FALDH2: formaldehyde dehydrogenase | hydroxymethylglutathione + NAD+ <-> S-formylglutathionate(1-) + H+ + NADH | cytosol | 1.1.1, 1.1.1.284 | WP_000842102.1 or BD69_RS04665 | -
SHMGTyOX: S-(hydroxymethyl)glutathione:NADP+ oxidoreductase | S-(hydroxymethyl)glutathione(1-) + NADP+ <-> S-formylglutathionate(1-) + H+ + NADPH | cytosol | 1.1.1.284 | WP_000646142.1 or (BD69_RS04665 or WP_000842102.1) | -

Genes: WP_001149589.1, BD69_RS25705, WP_000006821.1, WP_000842102.1, BD69_RS04665, WP_000646142.1